Cardiolipin Biosynthesis CL(18:2(9Z,12Z)/22:5(7Z,10Z,13Z,16Z,19Z)/18:1(9Z)/16:0) (SMP0218718)

Organism: Homo sapiens
Category: Metabolic

Summary
Cardiolipin (CL) is an important component of the inner mitochondrial membrane where it constitutes about 20% of the total lipid composition. It is essential for the optimal function of numerous enzymes that are involved in mitochondrial energy metabolism (Wikipedia). Cardiolipin biosynthesis occurs mainly in the mitochondria, but there also exists an alternative synthesis route for CDP-diacylglycerol that takes place in the endoplasmic reticulum. This second route may supplement this pathway. All membrane-localized enzymes are coloured dark green in the image. First, dihydroxyacetone phosphate (or glycerone phosphate) from glycolysis is used by the cytosolic enzyme glycerol-3-phosphate dehydrogenase [NAD(+)] to synthesize sn-glycerol 3-phosphate. Second, the mitochondrial outer membrane enzyme glycerol-3-phosphate acyltransferase esterifies an acyl-group to the sn-1 position of sn-glycerol 3-phosphate to form 1-acyl-sn-glycerol 3-phosphate (lysophosphatidic acid or LPA). Third, the enzyme 1-acyl-sn-glycerol-3-phosphate acyltransferase converts LPA into phosphatidic acid (PA or 1,2-diacyl-sn-glycerol 3-phosphate) by esterifying an acyl-group to the sn-2 position of the glycerol backbone. PA is then transferred to the inner mitochondrial membrane to continue cardiolipin synthesis. Fourth, magnesium-dependent phosphatidate cytidylyltransferase catalyzes the conversion of PA into CDP-diacylglycerol. Fifth, CDP-diacylglycerol--glycerol-3-phosphate 3-phosphatidyltransferase synthesizes phosphatidylglycerophosphate (PGP). Sixth, phosphatidylglycerophosphatase and protein-tyrosine phosphatase dephosphorylates PGP to form phosphatidylglycerol (PG). Last, cardiolipin synthase catalyzes the synthesis of cardiolipin by transferring a phosphatidyl group from a second CDP-diacylglycerol to PG. It requires a divalent metal cation cofactor.

References
PMID 16678169, PMID 21173190, PMID 22409430, PMID 16460752, PMID 24549054, PMID 7772607, PMID 14702039, PMID 17974005